AGORA2 Staphylococcus aureus subsp aureus VRS11b, a genome-scale metabolic model of Staphylococcus aureus subsp aureus VRS11b: subsystems with one or two reactions

1. Salicylate hydroxylase (EC 1.14.13.1)
   1-Hydroxy-2-naphthoate + 2 proton + Nicotinamide adenine dinucleotide - reduced + O2 → 1,2-Naphthalenediol + Carbon dioxide + Water + Nicotinamide adenine dinucleotide  (cytosol)
   Genes: MQW_RS16600
2. salicylate,NADH:oxygen oxidoreductase (1-hydroxylating, decarboxylating), EC 1.14.13.1
   proton + Nicotinamide adenine dinucleotide - reduced + O2 + Salicylic acid, o-Hydroxybenzoic acid → Catechol + Carbon dioxide + Water + Nicotinamide adenine dinucleotide  (cytosol)
   Genes: MQW_RS16600
Subsystem: Polycyclic aromatic hydrocarbon degradation

1. 4-oxalocrotonate tautomerase, EC 5.3.2.6
   2-Hydroxymuconate ⇌ 4-Oxalocrotonate  (cytosol)
   Genes: MQW_RS11930
Subsystem: Benzoate degradation

1. 4-Hydroxy-L-threonine synthase, EC 4.2.3.1
   Water + O-Phospho-4-hydroxy-L-threonine → 4-Hydroxy-L-threonine + hydrogenphosphate  (cytosol)
   Genes: MQW_RS11770
2. Pyridoxine biosynthesis glutamine amidotransferase, EC 2.4.2.-
   Glyceraldehyde 3-phosphate + L-glutamine + D-ribulose 5-phosphate(2-) → L-glutamate + 3 Water + proton + hydrogenphosphate + Pyridoxal 5-phosphate  (cytosol)
   Genes: MQW_RS08040 or MQW_RS08035
Subsystem: Vitamin B6 metabolism

1. 4-Nitrophenyl phosphate phosphohydrolase, EC 3.1.3.1, 3.1.3.2, 3.1.3.41
   4-nitrophenyl phosphate(2-) + Water → proton + hydrogenphosphate + 4-Hydroxynitrobenzene, p-Nitrophenol  (cytosol)
   Genes: MQW_RS18190
2. Acylamide aminohydrolase, EC 3.5.1.4
   Benzamide + Water → benzoate + Ammonium  (cytosol)
   Genes: MQW_RS15250
Subsystem: Aminobenzoate degradation

1. D-arabino-3-Hexulose 6-phosphate formaldehyde-lyase, EC 4.1.2.43
   formaldehyde + D-ribulose 5-phosphate(2-) ⇌ D-arabino-6-Phospho-hex-3-ulose  (cytosol)
   Genes: MQW_RS08305
2. 6-phospho-3-hexuloisomerase, EC 5.3.1.27
   D-arabino-6-Phospho-hex-3-ulose ⇌ D-Fructose 6-phosphate  (cytosol)
   Genes: MQW_RS08310
Subsystem: Methane metabolism

1. Cytochrome Cbb3 oxidase (Ubiquinol), EC 1.10.3.10
   4 proton [cytosol] + 0.5 O2 [cytosol] + Ubiquinol-8 [cytosol] → Water [cytosol] + 4 proton [extracellular space] + Ubiquinone-8 [cytosol]
   Genes: 1116225.3.972_10.peg or 1116225.3.973_9.peg or 1116225.3.974_11.peg or 1116225.3.975_12.peg
2. Inorganic Diphosphatase, EC 3.6.1.1
   Water + Diphosphate → proton + 2 hydrogenphosphate  (cytosol)
   Genes: MQW_RS14810
Subsystem: Oxidative phosphorylation

1. glutamyl-tRNA reductase, EC 1.2.1.70
   L-Glutamyl-tRNA(Glu) + proton + Nicotinamide adenine dinucleotide phosphate - reduced → L-Glutamate 1-semialdehyde + Nicotinamide adenine dinucleotide phosphate + tRNA (Glu)  (cytosol)
   Genes: MQW_RS13435
2. Glutamyl-tRNA synthetase, EC 6.1.1.17
   ATP + L-glutamate + tRNA (Glu) → AMP + L-Glutamyl-tRNA(Glu) + Diphosphate  (cytosol)
   Genes: MQW_RS08080
Subsystem: tRNA Charging

1. Carboxylic Acid Dissociation, EC 4.2.1.1
   Carbon dioxide + Water ⇌ proton + Bicarbonate  (cytosol)
Subsystem: Miscellaneous

1. Cystathionine Gamma-Lyase, EC 4.4.1.1
   Water + selenomethionine ⇌ 2-Oxobutanoate + Methaneselenol + Ammonium  (cytosol)
   Genes: 1116225.3.442.peg
Subsystem: Selenoamino acid metabolism

1. isochorismatase, EC 3.3.2.1
   Water + Isochorismate → 2,3-Dihydro-2,3-dihydroxybenzoate + Pyruvate  (cytosol)
   Genes: MQW_RS18285
Subsystem: Biosynthesis of siderophore group nonribosomal peptides

1. nitric oxide dioxygenase, EC 1.14.12.17
   Nicotinamide adenine dinucleotide - reduced + 2 Nitric oxide + 2 O2 → proton + Nicotinamide adenine dinucleotide + 2 Nitrate  (cytosol)
   Genes: 1116225.3.248_88.peg
2. nitric oxide dioxygenase, EC 1.14.12.17
   Nicotinamide adenine dinucleotide phosphate - reduced + 2 Nitric oxide + 2 O2 → proton + Nicotinamide adenine dinucleotide phosphate + 2 Nitrate  (cytosol)
   Genes: 1116225.3.248_88.peg
Subsystem: Nitrogen metabolism

1. RE1944, EC 2.3.1.65
   ATP + Lipoate ⇌ lipoyl-AMP(1-) + Diphosphate  (cytosol)
   Genes: MQW_RS10275 or MQW_RS07170
Subsystem: Lipoate metabolism

1. sulfite reductase (NADPH2), EC 1.8.1.2
   5 proton + 3 Nicotinamide adenine dinucleotide phosphate - reduced + Sulfite → 3 Water + Hydrogen sulfide + 3 Nicotinamide adenine dinucleotide phosphate  (cytosol)
   Genes: 1116225.3.2506_15.peg
2. Thioredoxin reductase (EC 1.8.1.9)
   proton + Nicotinamide adenine dinucleotide phosphate - reduced + Oxidized thioredoxin ⇌ Nicotinamide adenine dinucleotide phosphate + Reduced thioredoxin  (cytosol)
   Genes: MQW_RS16940 or MQW_RS09260 or MQW_RS12495
Subsystem: Sulfur metabolism

1. Peptide-methionine thioredoxin-disulfide S-oxidoreductase
   Water + Peptide-L-methionine + Oxidized thioredoxin ⇌ Peptide-L-methionine (R)-S-oxide + Reduced thioredoxin  (cytosol)
   Genes: MQW_RS12230
Subsystem: Others